One subsystem of Lactobacillus camelliae DSM 22697 = JCM 13995 (Tjmoutinho/Lactobacillus), a genome-scale metabolic model of Lacticaseibacillus camelliae DSM 22697 = JCM 13995: 15 reactions and 32 genes.
The model file names no subsystems; reactions are grouped by the subsystem or pathway that their identifiers have in BiGG, VMH, KEGG or MetaCyc, so a group may be only a fragment of its pathway.

1. UDPglucose 4-epimerase, EC 5.1.3.2
   UDP-glucose <-> UDP-galactose  (cytosol)
   Genes: 1423730_._3_._peg_._2768 or 1423730_._3_._peg_._693 or 1423730_._3_._peg_._694 or 1423730_._3_._peg_._695

2. UDP-D-galactopyranose furanomutase, EC 5.4.99.9
   UDP-galactose <-> UDP-D-galacto-1,4-furanose  (cytosol)
   Genes: 1423730_._3_._peg_._2939

3. UTP:alpha-D-galactose-1-phosphate uridylyltransferase, EC 2.7.7.10
   UTP + D-Galactose 1-phosphate <-> PPi + UDP-galactose  (cytosol)
   Genes: 1423730_._3_._peg_._696

4. D-Galactose 6-phosphate ketol-isomerase, EC 5.3.1.26
   6-Phospho-D-galactose <-> D-Tagatose 6-phosphate  (cytosol)
   Genes: 1423730_._3_._peg_._1981 or 1423730_._3_._peg_._1982

5. UTP:D-Tagatose 6-phosphate 1-phosphotransferase, EC 2.7.1.11
   UTP + D-Tagatose 6-phosphate <-> UDP + H+ + D-Tagatose 1,6-biphosphate  (cytosol)
   Genes: 1423730_._3_._peg_._1135

6. CTP:D-Tagatose 6-phosphate 1-phosphotransferase, EC 2.7.1.11
   CTP + D-Tagatose 6-phosphate <-> H+ + CDP + D-Tagatose 1,6-biphosphate  (cytosol)
   Genes: 1423730_._3_._peg_._1135

7. ATP:D-tagatose-6-phosphate 1-phosphotransferase, EC 2.7.1.11, 2.7.1.144, 2.7.1.56
   ATP + D-Tagatose 6-phosphate <-> ADP + H+ + D-Tagatose 1,6-biphosphate  (cytosol)
   Genes: (1423730_._3_._peg_._3051 or 1423730_._3_._peg_._3052) or 1423730_._3_._peg_._439 or 1423730_._3_._peg_._1135 or (1423730_._3_._peg_._690 or 1423730_._3_._peg_._691 or 1423730_._3_._peg_._692)

8. ITP:D-Tagatose 6-phosphate 1-phosphotransferase, EC 2.7.1.11
   ITP + D-Tagatose 6-phosphate <-> H+ + IDP + D-Tagatose 1,6-biphosphate  (cytosol)
   Genes: 1423730_._3_._peg_._1135

9. D-tagatose 1,6-bisphosphate D-glyceraldehyde-3-phosphate-lyase (glycerone-phosphate-forming), EC 4.1.2.40
   D-Tagatose 1,6-biphosphate <-> Glycerone-phosphate + Glyceraldehyde3-phosphate  (cytosol)
   Genes: 1423730_._3_._peg_._1443 or 1423730_._3_._peg_._1444 or 1423730_._3_._peg_._1777 or 1423730_._3_._peg_._1778

10. a-galactosidase (stachyose), EC 3.2.1.22
   H2O + Stachyose -> Galactose + Melitose  (cytosol)
   Genes: 1423730_._3_._peg_._1629 or 1423730_._3_._peg_._2272 or 1423730_._3_._peg_._2893 or 1423730_._3_._peg_._2894

11. melibiose galactohydrolase, EC 3.2.1.22
   H2O + Melibiose <-> D-Glucose + Galactose  (cytosol)
   Genes: 1423730_._3_._peg_._1629 or 1423730_._3_._peg_._2272 or 1423730_._3_._peg_._2893 or 1423730_._3_._peg_._2894

12. ATP:D-galactose 1-phosphotransferase, EC 2.7.1.6
   ATP + Galactose <-> ADP + H+ + D-Galactose 1-phosphate  (cytosol)
   Genes: 1423730_._3_._peg_._690 or 1423730_._3_._peg_._691 or 1423730_._3_._peg_._692

13. Raffinose galactohydrolase, EC 3.2.1.22
   H2O + Melitose -> Sucrose + Galactose  (cytosol)
   Genes: 1423730_._3_._peg_._1629 or 1423730_._3_._peg_._2272 or 1423730_._3_._peg_._2893 or 1423730_._3_._peg_._2894

14. sucrose glucohydrolase, EC 3.2.1.10, 3.2.1.20, 3.2.1.48
   H2O + Sucrose -> D-Glucose + D-Fructose  (cytosol)
   Genes: (1423730_._3_._peg_._1861 or 1423730_._3_._peg_._2458) or (1423730_._3_._peg_._1709 or 1423730_._3_._peg_._1710 or 1423730_._3_._peg_._1711 or 1423730_._3_._peg_._278 or 1423730_._3_._peg_._279) or (1423730_._3_._peg_._3418 or 1423730_._3_._peg_._3419)

15. rxn03838, EC 3.2.1.22
   H2O + Manninotriose -> Galactose + Melibiose  (cytosol)
   Genes: 1423730_._3_._peg_._1629 or 1423730_._3_._peg_._2272 or 1423730_._3_._peg_._2893 or 1423730_._3_._peg_._2894

Subsystem: Galactose metabolism